One subsystem of JX_bin_23_pep (JianfengLiu1/Biohydrogen_GEMs_iMeta), a genome-scale metabolic model of an organism or community that the file does not name: 10 reactions and 5 genes.
The model file names no subsystems; reactions are grouped by the subsystem or pathway that their identifiers have in BiGG, VMH, KEGG or MetaCyc, so a group may be only a fragment of its pathway.

- H2O + Two linked disacharide pentapeptide and tripeptide murein units (uncrosslinked, middle of chain) → D-Alanine + Two linked disacharide tetrapeptide and tripeptide murein units (uncrosslinked, middle of chain) in the periplasm. Murein D,D-carboxypeptidase (murein5p3p) (periplasm) (EC 3.4.16.4), encoded by JX_bin_23_GM000746.
- 2 Undecaprenyl-diphospho-N-acetylmuramoyl-(N-acetylglucosamine)-L-ala-D-glu-meso-2,6-diaminopimeloyl-D-ala-D-ala [cytosol] → 2 H+ [cytosol] + Two linked disacharide pentapeptide murein units (uncrosslinked, middle of chain) [periplasm] + 2 Undecaprenyl diphosphate [cytosol]. Murein polymerizing transglycosylase, encoded by JX_bin_23_GM000667 or JX_bin_23_GM001382 or (JX_bin_23_GM000667 and JX_bin_23_GM001378).
- Two linked disacharide pentapeptide murein units (uncrosslinked, middle of chain) → D-Alanine + Two disacharide linked murein units, pentapeptide crosslinked tetrapeptide (A2pm->D-ala) (middle of chain) in the periplasm. Murein crosslinking transpeptidase 1A:(A2pm->D-ala) (periplasm), encoded by JX_bin_23_GM000633.
- H2O + Two disacharide linked murein units, pentapeptide crosslinked tetrapeptide (A2pm->D-ala) (middle of chain) → D-Alanine + Two disacharide linked murein units, tetrapeptide corsslinked tetrapeptide (A2pm->D-ala) (middle of chain) in the periplasm. Murein D,D-carboxypeptidase (murein5px4p) (periplasm) (EC 3.4.16.4), encoded by JX_bin_23_GM000746.
- Two linked disacharide pentapeptide murein units (uncrosslinked, middle of chain) → D-Alanyl-D-alanine + Two disacharide linked murein units, pentapeptide corsslinked tripeptide (A2pm->A2pm) (middle of chain) in the periplasm. Murein crosslinking transpeptidase 1B:(A2pm->A2pm) (periplasm), encoded by JX_bin_23_GM000633.
- H2O + Two linked disacharide pentapeptide murein units (uncrosslinked, middle of chain) → D-Alanine + Two linked disacharide pentapeptide and tetrapeptide murein units (uncrosslinked, middle of chain) in the periplasm. Murein D,D-carboxypeptidase (murein5p5p) (periplasm) (EC 3.4.16.4), encoded by JX_bin_23_GM000746.
- H2O + Two linked disacharide pentapeptide and tetrapeptide murein units (uncrosslinked, middle of chain) → D-Alanine + Two linked disacharide tetrapeptide murein units (uncrosslinked, middle of chain) in the periplasm. Murein D,D-carboxypeptidase (murein5p4p) (periplasm) (EC 3.4.16.4), encoded by JX_bin_23_GM000746.
- Two linked disacharide pentapeptide murein units (uncrosslinked, middle of chain) [periplasm] + Undecaprenyl-diphospho-N-acetylmuramoyl-(N-acetylglucosamine)-L-ala-D-glu-meso-2,6-diaminopimeloyl-D-ala-D-ala [cytosol] → H+ [cytosol] + Three linked disacharide pentapeptide murein units (uncrosslinked, middle of chain) [periplasm] + Undecaprenyl diphosphate [cytosol]. Murein polymerizing transglycosylase 2 (three linked units), encoded by JX_bin_23_GM000667 or (JX_bin_23_GM000667 and JX_bin_23_GM001378).
- Three linked disacharide pentapeptide murein units (uncrosslinked, middle of chain) → 2 D-Alanine + Three disacharide linked murein units (pentapeptide crosslinked tetrapeptide (A2pm->D-ala) tetrapeptide corsslinked tetrapeptide (A2pm->D-ala)) (middle of chain) in the periplasm. Murein crosslinking transpeptidase 1A:(A2pm->D-ala) (periplasm), encoded by JX_bin_23_GM000633.
- H2O + Three disacharide linked murein units (pentapeptide crosslinked tetrapeptide (A2pm->D-ala) tetrapeptide corsslinked tetrapeptide (A2pm->D-ala)) (middle of chain) → D-Alanine + Three disacharide linked murein units (tetrapeptide crosslinked tetrapeptide (A2pm->D-ala) & tetrapeptide corsslinked tetrapeptide (A2pm->D-ala)) (middle of chain) in the periplasm. Murein D,D-carboxypeptidase (murein5px4px4p) (periplasm) (EC 3.4.16.4), encoded by JX_bin_23_GM000746.

Genes: JX_bin_23_GM000633, JX_bin_23_GM000746, JX_bin_23_GM000667, JX_bin_23_GM001382, JX_bin_23_GM001378

Subsystem: Murein Biosynthesis